A KEGG organism pathway
Organism: Bacillus cereus ATCC 14579 (Prokaryotes > Bacteria > Bacilli > Bacillus)
The steps and any description are KEGG's general ones. This genome's genes are matched to them by orthology.

[Reaction sequence 1]
1) Sulfate => Adenylyl sulfate. ATP + Sulfate <=> Diphosphate + Adenylyl sulfate (R00529, EC 2.7.7.4). Catalysed by sulfate adenylyltransferase: BC1422.
2) Adenylyl sulfate => 3'-Phosphoadenylyl sulfate. ATP + Adenylyl sulfate <=> ADP + 3'-Phosphoadenylyl sulfate (R00509, EC 2.7.1.25). Catalysed by adenylylsulfate kinase: BC1423.
3) 3'-Phosphoadenylyl sulfate => Sulfite. Thioredoxin + 3'-Phosphoadenylyl sulfate <=> Thioredoxin disulfide + Sulfite + Adenosine 3',5'-bisphosphate (R02021, EC 1.8.4.8). Catalysed by phosphoadenosine phosphosulfate reductase: BC1421.
4) Sulfite => Hydrogen sulfide. Hydrogen sulfide + 3 NADP+ + 3 H2O <=> Sulfite + 3 NADPH + 3 H+ (R00858, EC 1.8.1.2). Catalysed by sulfite reductase (NADPH) flavoprotein alpha-component: BC4751.

[Further reactions]
  Hydrogen sulfide => L-Cysteine. O-Acetyl-L-serine + Hydrogen sulfide <=> L-Cysteine + Acetate (R00897, EC 2.5.1.47). Catalysed by cysteine synthase: BC0075, BC1763.

The pathway described above: Sulfur cycle - Bacillus cereus ATCC 14579
KEGG pathway bce01320
Class: Pathway map

[Modules complete in this genome]
  Cysteine biosynthesis, serine => cysteine (M00021)
